Cyanoamino acid metabolism in Bifidobacterium bifidum (metagenomic species pangenome msp_0419)
Subsystem of Gut microbiome atlas model msp_0419, a genome-scale metabolic model of Bifidobacterium bifidum (metagenomic species pangenome msp_0419). It holds 6 reactions.
The model file names no subsystems; reactions are grouped by the subsystem or pathway that their identifiers have in BiGG, VMH, KEGG or MetaCyc, so a group may be only a fragment of its pathway.

1. Formamide amidohydrolase (rxn00374), EC 3.5.1.49
   H2O + Formamide => NH3 + Formate  (cytosol)

2. gamma-Amino-gamma-cyanobutanoate aminohydrolase (rxn01377), EC 3.5.5.1
   NH3 + L-Glutamate => 2 H2O + H+ + 4-Amino-4-cyanobutanoic acid  (cytosol)

3. amygdalin beta-glucosidase (rxn02139), EC 3.2.1.117
   H2O + (R)-Amygdalin => D-Glucose + (R)-Prunasin  (cytosol)

4. (R)-Prunasin beta-D-glucohydrolase (rxn01860), EC 3.2.1.118
   H2O + (R)-Prunasin => D-Glucose + Mandelonitrile  (cytosol)

5. alpha-Aminopropiononitrile aminohydrolase (rxn02525), EC 3.5.5.1
   NH3 + Alanine => 2 H2O + H+ + alpha-Aminopropiononitrile  (cytosol)

6. nitrilase (rxn09519), EC 3.5.5.1
   NH3 + L-Alanine => 2 H2O + H+ + alpha-Aminopropiononitrile  (cytosol)